Reference model reut: Nitrogen Metabolism
Organism: Cupriavidus necator H16
8 reactions and 14 genes.

1. cyanate lyase (CYNTL), EC 4.2.1.104
   H+ + Bicarbonate + Cyanate -> Carbamate + CO2  (cytosol)
   Genes: H16_B0046

2. nitrite reductase (NITRT), EC 1.7.1.4
   Nitrite + 3 Nicotinamide adenine dinucleotide -reduced + 5 H+ -> 3 NAD+ + 2 H2O + Ammonium  (cytosol)
   Genes: H16_B0778 and H16_B0779 and H16_B0948 and H16_B0777

3. Nitrate reductase (Ubiquinol-8) (NO3RUQ1), EC 1.7.99.4
   2 H+ [cytosol] + Nitrate [cytosol] + Ubiquinol [cytosol] -> 2 H+ [extracellular space] + Nitrite [cytosol] + H2O [cytosol] + Ubiquinone [cytosol]
   Genes: (H16_B2265) or (H16_B2268) or (H16_B2267) or (H16_B2266) or (H16_B0776)

4. cytochrome cd1 nitrite reductase (NirS) (CNITRT), EC 1.7.2.1
   Nitrite + FADH2 + H+ -> Nitric oxide + FAD + H2O  (cytosol)
   Genes: H16_B2277

5. nitric oxide dioxygenase (NODOX1), EC 1.14.12.17
   Nicotinamide adenine dinucleotide -reduced + 2 Oxygen + 2 Nitric oxide -> 2 Nitrate + H+ + NAD+  (cytosol)
   Genes: H16_A3533

6. nitric oxide dioxygenase (NODOX2), EC 1.14.12.17
   2 Oxygen + Nicotinamide adenine dinucleotide phosphate -reduced + 2 Nitric oxide -> NADP+ + 2 Nitrate + H+  (cytosol)
   Genes: H16_A3533

7. NADH:flavorubredoxi n oxidoreductase (NADFRBO), EC 1.7.99.7
   H+ + 2 Nitric oxide + Nicotinamide adenine dinucleotide -reduced -> Nitrous oxide + H2O + NAD+  (cytosol)
   Genes: H16_B2323

8. nitrous-oxide reductase (NITORT), EC 1.7.99.6
   FADH2 + Nitrous oxide -> nitrogen + H+ + FAD + H2O  (cytosol)
   Genes: PHG252